Purine and Pyrimidine Biosynthesis in Cereibacter sphaeroides 2.4.1
Subsystem of No description (dengxiao01/model_contorl), a genome-scale metabolic model of Cereibacter sphaeroides 2.4.1. It holds 10 reactions and 10 genes.
The model file names no subsystems; reactions are grouped by the subsystem or pathway that their identifiers have in BiGG, VMH, KEGG or MetaCyc, so a group may be only a fragment of its pathway.

1. mnxr188247, EC 2.1.2.3, 3.5.4.10
   IMP + H2O ⇌ 5-formamido-1-(5-phospho-D-ribosyl)imidazole-4-carboxamide  (generic compartment 1)
   Genes: purH;RHOS4_27180;RSP_1100

2. mnxr190625, EC 2.1.2.3
   (6S)-10-formyltetrahydrofolate + 5-amino-1-(5-phospho-beta-D-ribosyl)imidazole-4-carboxamide ⇌ (6S)-5,6,7,8-tetrahydrofolate + 5-formamido-1-(5-phospho-D-ribosyl)imidazole-4-carboxamide  (generic compartment 1)
   Genes: purH;RHOS4_27180;RSP_1100

3. mnxr188594, EC 4.1.1.23
   orotidine 5'-phosphate + H(+) ⇌ UMP + CO2  (generic compartment 1)
   Genes: pyrF;RHOS4_30160;RSP_1404

4. mnxr188600, EC 2.4.2.10
   orotidine 5'-phosphate + diphosphate ⇌ 5-phospho-alpha-D-ribose 1-diphosphate + orotate  (generic compartment 1)
   Genes: pyrE;RHOS4_05110;RSP_1929

5. mnxr192558, EC 2.1.3.2
   L-aspartate + carbamoyl phosphate ⇌ H(+) + N-carbamoyl-L-aspartate + phosphate  (generic compartment 1)
   Genes: pyrB;RHOS4_26170;RSP_1002

6. mnxr192666, EC 6.3.4.4
   IMP + GTP + L-aspartate + 2 H(+) ⇌ GDP + N6-(1,2-Dicarboxyethyl)-AMP + phosphate  (generic compartment 1)
   Genes: purA;RHOS4_19730;RSP_0366

7. mnxr108734, EC 6.3.3.1
   2-formamido-N(1)-(5-O-phospho-beta-D-ribosyl)acetamidine + ATP ⇌ 5-amino-1-(5-phospho-beta-D-ribosyl)imidazole + H(+) + ADP + phosphate  (generic compartment 1)
   Genes: purM;RHOS4_05490;RSP_1969

8. mnxr165854, EC 6.3.5.3
   N(2)-formyl-N(1)-(5-phospho-beta-D-ribosyl)glycinamide + L-glutamine + ATP + H2O ⇌ 2-formamido-N(1)-(5-O-phospho-beta-D-ribosyl)acetamidine + H(+) + ADP + L-glutamate + phosphate  (generic compartment 1)
   Genes: purL;RHOS4_15430;RSP_2951 or purQ;RHOS4_07140;RSP_2128

9. mnxr188149, EC 6.3.5.2
   GMP + diphosphate + 2 H(+) + AMP + L-glutamate ⇌ XMP + L-glutamine + ATP + H2O  (generic compartment 1)
   Genes: guaA;RHOS4_16060;RSP_0005

10. mnxr190850, EC 6.3.4.2
   UTP + L-glutamine + ATP + H2O ⇌ CTP + 2 H(+) + ADP + L-glutamate + phosphate  (generic compartment 1)
   Genes: pyrG;RHOS4_19750;RSP_0368